Reactions with no subsystem in Roseburia intestinalis
Subsystem of Roseburia_intestinalis_L1_82_kbase_refined (hzauzqy/Exogenous-Nutrients), a genome-scale metabolic model of Roseburia intestinalis. It holds 4 reactions and 20 genes.

1. ATP synthase (four protons for one ATP), EC 3.6.3.14
   ADP [cytosol] + 4 H+ [extracellular space] + phosphate [cytosol] ⇌ ATP [cytosol] + H2O [cytosol] + 3 H+ [cytosol]
   Genes: Roseburia_intestinalis_L1-82.fna_assembly.RAST.CDS.199 or Roseburia_intestinalis_L1-82.fna_assembly.RAST.CDS.4113 or ((Roseburia_intestinalis_L1-82.fna_assembly.RAST.CDS.4115 or Roseburia_intestinalis_L1-82.fna_assembly.RAST.CDS.4114) and (Roseburia_intestinalis_L1-82.fna_assembly.RAST.CDS.4107 or Roseburia_intestinalis_L1-82.fna_assembly.RAST.CDS.205) and (Roseburia_intestinalis_L1-82.fna_assembly.RAST.CDS.4108 or Roseburia_intestinalis_L1-82.fna_assembly.RAST.CDS.204) and (Roseburia_intestinalis_L1-82.fna_assembly.RAST.CDS.203 or Roseburia_intestinalis_L1-82.fna_assembly.RAST.CDS.4109) and (Roseburia_intestinalis_L1-82.fna_assembly.RAST.CDS.4110 or Roseburia_intestinalis_L1-82.fna_assembly.RAST.CDS.202) and (Roseburia_intestinalis_L1-82.fna_assembly.RAST.CDS.4106 or Roseburia_intestinalis_L1-82.fna_assembly.RAST.CDS.206)) or Roseburia_intestinalis_L1-82.fna_assembly.RAST.CDS.4112 or Roseburia_intestinalis_L1-82.fna_assembly.RAST.CDS.200 or Roseburia_intestinalis_L1-82.fna_assembly.RAST.CDS.4111 or Roseburia_intestinalis_L1-82.fna_assembly.RAST.CDS.201

2. hydrogen:ferredoxin oxidoreductase
   Reduced ferredoxin → Oxidized ferredoxin + Hydrogen  (cytosol)

3. polyphosphate kinase
   ATP + Diphosphate → ADP + triphosphate(5-)  (cytosol)
   Genes: Roseburia_intestinalis_L1-82.fna_assembly.RAST.CDS.68 or Roseburia_intestinalis_L1-82.fna_assembly.RAST.CDS.2259

4. polyphosphate kinase
   ATP + phosphate ⇌ ADP + Diphosphate  (cytosol)
   Genes: Roseburia_intestinalis_L1-82.fna_assembly.RAST.CDS.68 or Roseburia_intestinalis_L1-82.fna_assembly.RAST.CDS.2259

Genes: Roseburia_intestinalis_L1-82.fna_assembly.RAST.CDS.199, Roseburia_intestinalis_L1-82.fna_assembly.RAST.CDS.4113, Roseburia_intestinalis_L1-82.fna_assembly.RAST.CDS.4115, Roseburia_intestinalis_L1-82.fna_assembly.RAST.CDS.4114, Roseburia_intestinalis_L1-82.fna_assembly.RAST.CDS.4107, Roseburia_intestinalis_L1-82.fna_assembly.RAST.CDS.205, Roseburia_intestinalis_L1-82.fna_assembly.RAST.CDS.4108, Roseburia_intestinalis_L1-82.fna_assembly.RAST.CDS.204, Roseburia_intestinalis_L1-82.fna_assembly.RAST.CDS.203, Roseburia_intestinalis_L1-82.fna_assembly.RAST.CDS.4109, Roseburia_intestinalis_L1-82.fna_assembly.RAST.CDS.4110, Roseburia_intestinalis_L1-82.fna_assembly.RAST.CDS.202, Roseburia_intestinalis_L1-82.fna_assembly.RAST.CDS.4106, Roseburia_intestinalis_L1-82.fna_assembly.RAST.CDS.206, Roseburia_intestinalis_L1-82.fna_assembly.RAST.CDS.4112, Roseburia_intestinalis_L1-82.fna_assembly.RAST.CDS.200, Roseburia_intestinalis_L1-82.fna_assembly.RAST.CDS.4111, Roseburia_intestinalis_L1-82.fna_assembly.RAST.CDS.201, Roseburia_intestinalis_L1-82.fna_assembly.RAST.CDS.68, Roseburia_intestinalis_L1-82.fna_assembly.RAST.CDS.2259